One subsystem of filtered-Reactions.tbl (DriesClose/Validation-PaRMMoSaHN), a genome-scale metabolic model of an organism or community that the file does not name: 7 reactions and 2 genes.

1. L-Aspartate:2-oxoglutarate aminotransferase, EC 2.6.1.1
   2-Oxoglutarate + L-Aspartate <=> L-Glutamate + Oxaloacetate  (cytosol)
   Genes: BPNJPA_14310
   KEGG R00355; MetaNetX MNXR96079

2. L-Phenylalanine:2-oxoglutarate aminotransferase, EC 2.6.1.1, 2.6.1.57, 2.6.1.27
   2-Oxoglutarate + L-Phenylalanine <=> L-Glutamate + Phenylpyruvate  (cytosol)
   Genes: BPNJPA_09290 or BPNJPA_14310
   MetaNetX MNXR102631

3. L-Tyrosine:2-oxoglutarate aminotransferase, EC 2.6.1.1
   2-Oxoglutarate + L-Tyrosine <=> L-Glutamate + p-hydroxyphenylpyruvate  (cytosol)
   Genes: BPNJPA_09290 or BPNJPA_14310
   KEGG R00734; MetaNetX MNXR105000

4. L-Cysteine:2-oxoglutarate aminotransferase, EC 2.6.1.1
   2-Oxoglutarate + L-Cysteine <=> L-Glutamate + Mercaptopyruvate  (cytosol)
   Genes: BPNJPA_14310
   KEGG R00895, R00896; MetaNetX MNXR96990

5. L-Cysteate:2-oxoglutarate aminotransferase, EC 2.6.1.1
   2-Oxoglutarate + L-Cysteate <=> L-Glutamate + 3-Sulfopyruvate  (cytosol)
   Genes: BPNJPA_14310
   KEGG R02433; MetaNetX MNXR95161

6. 3-Sulfino-L-alanine:2-oxoglutarate aminotransferase, EC 2.6.1.1
   2-Oxoglutarate + 3-Sulfinoalanine <=> L-Glutamate + 3-Sulfinopyruvate  (cytosol)
   Genes: BPNJPA_14310
   KEGG R02619; MetaNetX MNXR107620

7. L-erythro-4-Hydroxyglutamate:2-oxoglutarate aminotransferase, EC 2.6.1.1
   2-Oxoglutarate + (2S,4R)-2-amino-4-hydroxypentanedioate <=> L-Glutamate + (2R)-2-hydroxy-4-oxopentanedioate  (cytosol)
   Genes: BPNJPA_14310

Subsystem: TCA cycle VIII (Chlamydia)